Peptidoglycan biosynthesis in Clostridium sp. MD294
Subsystem of Clostridium_sp__ASF356_SEED_model (gregmedlock/bagm), a genome-scale metabolic model of Clostridium sp. MD294. It holds 6 reactions and 4 genes.
The model file names no subsystems; reactions are grouped by the subsystem or pathway that their identifiers have in BiGG, VMH, KEGG or MetaCyc, so a group may be only a fragment of its pathway.

- ATP + L-Lysine + UDP-N-acetylmuramoyl-L-alanyl-D-glutamate ⇌ ADP + Phosphate + H+ + UDP-N-acetylmuramoyl-L-alanyl-D-glutamyl-L-lysine in the cytosol_0. UDP N acetylmuramoyl L alanyl D glutamate L lysine gamma ligase ADP forming (EC 6.3.2.7), encoded by fig|97138.36.peg.411.
- H2O + Bactoprenyl diphosphate → Phosphate + 2 H+ + Undecaprenylphosphate in the cytosol_0. Undecaprenyl-diphosphate phosphohydrolase (EC 3.6.1.27), encoded by fig|97138.36.peg.2354.
- Undecaprenylphosphate + UDPMurAc(oyl-L-Ala-D-gamma-Glu-L-Lys-D-Ala-D-Ala) ⇌ UMP + MurAc(oyl-L-Ala-D-gamma-Glu-L-Lys-D-Ala-D-Ala)-diphospho- undecaprenol in the cytosol_0. UDPMurAcoyl L Ala D gamma Glu L Lys D Ala D Ala undecaprenyl phosphate phospho N acetylmuramoyl pentapeptide transferase (EC 2.7.8.13), encoded by fig|97138.36.peg.683.
- Undecaprenylphosphate + UDP-N-acetylmuramoyl-L-alanyl-D-glutamyl-6-carboxy-L-lysyl-D-alanyl- D-alanine ⇌ UMP + Undecaprenyl-diphospho-N-acetylmuramoyl-L-alanyl-D-glutamyl-meso-2-6-diaminopimeloyl-D-alanyl-D-alanine in the cytosol_0. UDP N acetylmuramoyl L alanyl gamma D glutamyl meso 2 6 diaminopimeloyl D alanyl D alanine undecaprenyl phosphate phospho N acetylmuramoyl pentapeptide transferase (EC 2.7.8.13), encoded by fig|97138.36.peg.683.
- UDP-N-acetylglucosamine + Undecaprenyl-diphospho-N-acetylmuramoyl-L-alanyl-D-glutamyl-meso-2-6-diaminopimeloyl-D-alanyl-D-alanine ⇌ UDP + Undecaprenyl-diphospho-N-acetylmuramoyl--N-acetylglucosamine-L-ala-D-glu-meso-2-6-diaminopimeloyl-D-ala-D-ala in the cytosol_0. UDP N acetyl D glucosamine undecaprenyl diphospho N acetylmuramoyl L alanyl gamma D glutamyl meso 2 6 diaminopimeloyl D alanyl D alanine 4 beta N acetylglucosaminlytransferase (EC 2.4.1.227), encoded by fig|97138.36.peg.2543.
- UDP-N-acetylglucosamine + MurAc(oyl-L-Ala-D-gamma-Glu-L-Lys-D-Ala-D-Ala)-diphospho- undecaprenol ⇌ UDP + Undecaprenyl-diphospho-N-acetylmuramoyl-(N-acetylglucosamine)-L-alanyl-gamma-D-glutamyl-L-lysyl-D-alanyl-D-alanine in the cytosol_0. UDP N acetyl D glucosamine N acetyl alpha D muramyloyl L Ala gamma D Glu L Lys D Ala D Ala diphosphoundecaprenol 4 beta N acetylglucosaminlytransferase (EC 2.4.1.227), encoded by fig|97138.36.peg.2543.